2021361.5 (emmamglass/bacterialvaginosis_interactions): Selenocompound metabolism
Organism: Bifidobacteriaceae bacterium NR017
4 reactions and 13 genes.
The model file names no subsystems; reactions are grouped by the subsystem or pathway that their identifiers have in BiGG, VMH, KEGG or MetaCyc, so a group may be only a fragment of its pathway.
The model names genes by KEGG entries, such as rpd:RPD_1153. These are probably homologs, not this organism's own genes.

reaction | equation | compartment | EC | gene rule | PMID
rxn23129_c: ATP:selenate adenylyltransferase | Selenate + ATP <=> PPi + Adenylylselenate | cytosol | 2.7.7.4 | rpd:RPD_1153 or rpe:RPE_1761 or azt:TSH58p_03810 or gak:X907_0578 or pmob:HG718_01310 or abs:AZOBR_140268 | -
rxn16206_c: 5-methyltetrahydropteroyltri-L-glutamate:L-selenohomocysteine Se-methyltransferase | 5-Methyltetrahydropteroyltri-L-glutamate + Selenohomocysteine <=> Tetrahydropteroyltri-L-glutamate + Selenomethionine | cytosol | 2.1.1.13, 2.1.1.14 | daa:AKL17_2636 or gva:HMPREF0424_0934 | -
rxn32752_c: Hydrogen selenide:NADP+ oxidoreductase | Selenite + 3 NADPH + 4 H+ <=> Selenide + 3 H2O + 3 NADP | cytosol | 1.8.1.-, 1.8.1.9 | gva:HMPREF0424_0054 or sfu:Sfum_3874 or cnc:CNE_2c10520 or ffa:FFWV33_10370 or tpr:Tpau_2496 | -
rxn16213_c: methaneselenol:NADP+ oxidoreductase | Methylselenic acid + 2 NADPH + 3 H+ <=> Methaneselenol + 2 H2O + 2 NADP | cytosol | 1.8.1.9 | gva:HMPREF0424_0054 or sfu:Sfum_3874 or cnc:CNE_2c10520 or ffa:FFWV33_10370 or tpr:Tpau_2496 | -

Genes: rpd:RPD_1153, rpe:RPE_1761, azt:TSH58p_03810, gak:X907_0578, pmob:HG718_01310, abs:AZOBR_140268, daa:AKL17_2636, gva:HMPREF0424_0934, gva:HMPREF0424_0054, sfu:Sfum_3874, cnc:CNE_2c10520, ffa:FFWV33_10370, tpr:Tpau_2496